One subsystem of Lactobacillus sakei strain RI-499 (Tjmoutinho/Lactobacillus), a genome-scale metabolic model of Latilactobacillus sakei: 4 reactions and 5 genes.
The model file names no subsystems; reactions are grouped by the subsystem or pathway that their identifiers have in BiGG, VMH, KEGG or MetaCyc, so a group may be only a fragment of its pathway.

- Palmitoyl-CoA + Retinol <-> CoA + Retinol palmitate in the cytosol. Palmitoyl-CoA:retinol O-acyltransferase (EC 2.3.1.76), encoded by 1599__SBML_DOT@SBML_DOT__peg_._1920.
- Retinol + Acyl-CoA <-> CoA + H+ + Retinyl ester in the cytosol. Acyl-CoA:retinol O-acyltransferase (EC 2.3.1.76), encoded by 1599__SBML_DOT@SBML_DOT__peg_._1920.
- NAD + Retinol <-> NADH + H+ + Retinal in the cytosol. Retinol:NAD+ oxidoreductase (EC 1.1.1.1, 1.1.1.105), encoded by 1599__SBML_DOT@SBML_DOT__peg_._113 or 1599__SBML_DOT@SBML_DOT__peg_._1616 or 1599__SBML_DOT@SBML_DOT__peg_._228 or 1599__SBML_DOT@SBML_DOT__peg_._854.
- Palmitoyl-CoA + 11-cis-Retinol <-> CoA + 11-cis-Retinyl palmitate in the cytosol. Palmitoyl-CoA:retinol O-acyltransferase (EC 2.3.1.76), encoded by 1599__SBML_DOT@SBML_DOT__peg_._1920.

Subsystem: Retinol metabolism